Pyrimidine metabolism in an organism or community that the file does not name
Subsystem of lista-GEM (LabFisUFV/lista-GEM), a genome-scale metabolic model of an organism or community that the file does not name. It holds 72 reactions and 25 genes.
The model file names no subsystems; reactions are grouped by the subsystem or pathway that their identifiers have in BiGG, VMH, KEGG or MetaCyc, so a group may be only a fragment of its pathway.

reaction | equation | compartment | EC | gene rule | PMID
ATPase, cytosolic | ATP [cytoplasm] + H2O [cytoplasm] → ADP [cytoplasm] + H+ [extracellular] + phosphate [cytoplasm] | several | 3.6.1.5, 3.6.3.6 | ODQ71294.1 | -
carbamoyl-phosphate synthase (glutamine-hydrolysing) | 2 ATP + bicarbonate + H2O + L-glutamine → 2 ADP + carbamoyl phosphate + 2 H+ + L-glutamate + phosphate | cytoplasm | 2.1.3.2, 6.3.5.5 | ODQ74168.1 or ODQ74195.1 or ODQ74932.1 | -
aspartate carbamoyltransferase | carbamoyl phosphate + L-aspartate → H+ + N-carbamoyl-L-aspartate + phosphate | cytoplasm | 2.1.3.2, 6.3.5.5 | ODQ74168.1 or ODQ74195.1 or ODQ74932.1 | -
dihydroorotase | (S)-dihydroorotate + H2O ⇌ H+ + N-carbamoyl-L-aspartate | cytoplasm | 3.5.2.3 | ODQ69534.1 | -
cytidine kinase (GTP) | cytidine + GTP → CMP + GDP + H+ | cytoplasm | 2.7.1.48 | ODQ72107.1 or ODQ72792.1 | -
dCMP deaminase | dCMP + H+ + H2O ⇌ ammonium + dUMP | cytoplasm | 3.5.4.12 | ODQ73161.1 | -
thymidylate synthase | 5,10-methylenetetrahydrofolate + dUMP → dihydrofolic acid + dTMP | cytoplasm | 2.1.1.45 | ODQ74626.1 | -
dTMP kinase | ATP + dTMP → ADP + dTDP | cytoplasm | 2.7.4.9 | ODQ70768.1 | -
nucleoside diphosphate kinase | ATP + dTDP → ADP + dTTP | cytoplasm | 2.7.4.6 | ODQ72064.1 | -
dTTP:cytidine 5'-phosphotransferase | cytidine + dTTP ⇌ CMP + dTDP + H+ | cytoplasm | 2.7.1.48 | ODQ72107.1 or ODQ72792.1 | -
dTTP:uridine 5'-phosphotransferase | dTTP + uridine ⇌ dTDP + H+ + UMP | cytoplasm | 2.7.1.48 | ODQ72107.1 or ODQ72792.1 | -
dTDP phosphohydrolase | dTDP + H2O → dTMP + H+ + phosphate | cytoplasm | 3.6.1.5 | ODQ71294.1 | -
UMP kinase | ATP + UMP → ADP + UDP | cytoplasm | 2.7.4.14 | ODQ74429.1 | -
UTP:uridine 5'-phosphotransferase | uridine + UTP ⇌ H+ + UDP + UMP | cytoplasm | 2.7.1.48 | ODQ72107.1 or ODQ72792.1 | -
ITP:uridine 5'-phosphotransferase | ITP + uridine ⇌ H+ + IDP + UMP | cytoplasm | 2.7.1.48 | ODQ72107.1 or ODQ72792.1 | -
nucleoside diphosphatase | H2O + IDP → H+ + IMP + phosphate | cytoplasm | 3.6.1.5 | ODQ71294.1 | -
nucleoside diphosphate kinase | ATP + IDP → ADP + ITP | cytoplasm | 2.7.4.6 | ODQ72064.1 | -
nucleoside triphosphatase | H2O + ITP → H+ + IDP + phosphate | cytoplasm | 3.6.1.5 | ODQ71294.1 | -
ITP:cytidine 5'-phosphotransferase | cytidine + ITP ⇌ CMP + H+ + IDP | cytoplasm | 2.7.1.48 | ODQ72107.1 or ODQ72792.1 | -
dATP:uridine 5'-phosphotransferase | dATP + uridine ⇌ dADP + H+ + UMP | cytoplasm | 2.7.1.48 | ODQ72107.1 or ODQ72792.1 | -
nucleoside diphosphate kinase | ATP + dADP → ADP + dATP | cytoplasm | 2.7.4.6 | ODQ72064.1 | -
dATP:cytidine 5'-phosphotransferase | cytidine + dATP ⇌ CMP + dADP + H+ | cytoplasm | 2.7.1.48 | ODQ72107.1 or ODQ72792.1 | -
dGTP:uridine 5'-phosphotransferase | dGTP + uridine ⇌ dGDP + H+ + UMP | cytoplasm | 2.7.1.48 | ODQ72107.1 or ODQ72792.1 | -
nucleoside diphosphate kinase | ATP + dGDP → ADP + dGTP | cytoplasm | 2.7.4.6 | ODQ72064.1 | -
dGTP:cytidine 5'-phosphotransferase | cytidine + dGTP ⇌ CMP + dGDP + H+ | cytoplasm | 2.7.1.48 | ODQ72107.1 or ODQ72792.1 | -
dCTP:uridine 5'-phosphotransferase | dCTP + uridine ⇌ dCDP + H+ + UMP | cytoplasm | 2.7.1.48 | ODQ72107.1 or ODQ72792.1 | -
nucleoside diphosphate kinase | ATP + dCDP → ADP + dCTP | cytoplasm | 2.7.4.6 | ODQ72064.1 | -
dCTP deaminase | dCTP + H+ + H2O → ammonium + dUTP | cytoplasm | 3.5.4.12 | ODQ73161.1 | -
dUTP diphosphatase | dUTP + H2O → diphosphate + dUMP + H+ | cytoplasm | 3.6.1.23 | ODQ71636.1 | -
uridylate kinase (dUMP) | ATP + dUMP → ADP + dUDP | cytoplasm | 2.7.4.14 | ODQ74429.1 | -
nucleoside diphosphate kinase | ATP + dUDP ⇌ ADP + dUTP | cytoplasm | 2.7.4.6 | ODQ72064.1 | -
dUTP:uridine 5'-phosphotransferase | dUTP + uridine ⇌ dUDP + H+ + UMP | cytoplasm | 2.7.1.48 | ODQ72107.1 or ODQ72792.1 | -
dUTP:cytidine 5'-phosphotransferase | cytidine + dUTP ⇌ CMP + dUDP + H+ | cytoplasm | 2.7.1.48 | ODQ72107.1 or ODQ72792.1 | -
dCTP:cytidine 5'-phosphotransferase | cytidine + dCTP ⇌ CMP + dCDP + H+ | cytoplasm | 2.7.1.48 | ODQ72107.1 or ODQ72792.1 | -
dTTP nucleotidohydrolase | dTTP + H2O → dTDP + H+ + phosphate | cytoplasm | 3.6.1.5 | ODQ71294.1 | -
dihydoorotic acid dehydrogenase | (S)-dihydroorotate + fumarate → orotate + succinate | cytoplasm | 1.3.98.1 | ODQ73779.1 | -
orotate phosphoribosyltransferase | diphosphate + orotidine 5'-(dihydrogen phosphate) ⇌ orotate + PRPP | cytoplasm | 2.4.2.10 | ODQ76683.1 | -
uracil phosphoribosyltransferase | PRPP + uracil → diphosphate + UMP | cytoplasm | 2.4.2.9 | ODQ72107.1 or ODQ72792.1 | -
L-allo-threonine dehydrogenase | L-allothreonine + NADP(+) ⇌ H+ + L-2-amino-3-oxobutanoate + NADPH | cytoplasm | 1.1.1.381 | ODQ75099.1 | -
L-serine dehydrogenase | L-serine + NADP(+) → H+ + L-alpha-formylglycine + NADPH | cytoplasm | 1.1.1.381 | ODQ75099.1 | -
nucleoside diphosphatase | ADP + H2O → AMP + H+ + phosphate | cytoplasm | 3.6.1.5 | ODQ71294.1 | -
nucleoside diphosphatase | GDP + H2O → GMP + H+ + phosphate | cytoplasm | 3.6.1.5 | ODQ71294.1 | -
nucleoside diphosphatase | H2O + UDP → H+ + phosphate + UMP | cytoplasm | 3.6.1.5 | ODQ71294.1 | -
nucleoside diphosphate kinase | ATP + GDP → ADP + GTP | cytoplasm | 2.7.4.6 | ODQ72064.1 | -
nucleoside diphosphate kinase | ATP + dIDP ⇌ ADP + dITP | cytoplasm | 2.7.4.6 | ODQ72064.1 | -
nucleoside triphosphatase | GTP + H2O → GDP + H+ + phosphate | cytoplasm | 3.6.1.5 | ODQ69319.1 or ODQ71294.1 or ODQ71314.1 or ODQ74182.1 or ODQ76171.1 | -
nucleoside-diphosphate kinase (ATP:UDP) | ATP + UDP → ADP + UTP | cytoplasm | 2.7.4.6 | ODQ72064.1 | -
CTP synthase (glutamine) | ATP + H2O + L-glutamine + UTP → ADP + CTP + 2 H+ + L-glutamate + phosphate | cytoplasm | 6.3.4.2 | ODQ75575.1 | -
nucleoside triphosphatase | CTP + H2O → CDP + H+ + phosphate | cytoplasm | 3.6.1.5 | ODQ71294.1 | -
nucleoside diphosphatase | CDP + H2O → CMP + H+ + phosphate | cytoplasm | 3.6.1.5 | ODQ71294.1 | -
nucleoside diphosphate kinase | ATP + CDP → ADP + CTP | cytoplasm | 2.7.4.6 | ODQ72064.1 | -
ribonucleotide reductase | CDP + TRX1 → dCDP + H2O + TRX1 disulphide | cytoplasm | 1.17.4.1 | ODQ70734.1 or ODQ74377.1 | -
CTP synthase (NH3) | ammonium + ATP + UTP → ADP + CTP + 2 H+ + phosphate | cytoplasm | 6.3.4.2 | ODQ75575.1 | -
nucleoside triphosphatase | H2O + UTP → H+ + phosphate + UDP | cytoplasm | 3.6.1.5 | ODQ71294.1 | -
UTP:cytidine 5'-phosphotransferase | cytidine + UTP ⇌ CMP + H+ + UDP | cytoplasm | 2.7.1.48 | ODQ72107.1 or ODQ72792.1 | -
Uridine triphosphate pyrophosphohydrolase | H2O + UTP → diphosphate + H+ + UMP | cytoplasm | 3.6.1.19 | ODQ71636.1 | -
orotidine-5'-phosphate decarboxylase | H+ + orotidine 5'-(dihydrogen phosphate) → CO2 + UMP | cytoplasm | 4.1.1.23 | ODQ72529.1 | -
guanosine phosphorylase | guanosine + phosphate ⇌ alpha-D-ribose 1-phosphate(2-) + guanine | cytoplasm | 2.4.2.1 | ODQ76334.1 | -
inosine phosphorylase | inosine + phosphate ⇌ alpha-D-ribose 1-phosphate(2-) + hypoxanthine | cytoplasm | 2.4.2.1 | ODQ76334.1 | -
guanosine phosphorylase | guanosine + phosphate ⇌ alpha-D-ribose 1-phosphate(2-) + guanine | mitochondrion | 2.4.2.1 | ODQ76334.1 | -
ribonucleotide reductase | ADP + TRX1 → dADP + H2O + TRX1 disulphide | cytoplasm | 1.17.4.1 | ODQ70734.1 or ODQ74377.1 | -
ribonucleotide reductase | ADP + TRX1 → dADP + H2O + TRX1 disulphide | nucleus | 1.17.4.1 | ODQ70734.1 or ODQ74377.1 | -
ribonucleotide reductase | CDP + TRX1 → dCDP + H2O + TRX1 disulphide | nucleus | 1.17.4.1 | ODQ70734.1 or ODQ74377.1 | -
ribonucleotide reductase | GDP + TRX1 → dGDP + H2O + TRX1 disulphide | cytoplasm | 1.17.4.1 | ODQ70734.1 or ODQ74377.1 | -
ribonucleotide reductase | GDP + TRX1 → dGDP + H2O + TRX1 disulphide | nucleus | 1.17.4.1 | ODQ70734.1 or ODQ74377.1 | -
UMP kinase | ATP + UMP → ADP + UDP | nucleus | 2.7.4.14 | ODQ74429.1 | -
uridine kinase (ATP:uridine) | ATP + uridine → ADP + H+ + UMP | cytoplasm | 2.7.1.48 | ODQ72107.1 or ODQ72792.1 | -
uridine kinase (GTP:uridine) | GTP + uridine → GDP + H+ + UMP | cytoplasm | 2.7.1.48 | ODQ72107.1 or ODQ72792.1 | -
uridylate kinase (dUMP) | ATP + dUMP → ADP + dUDP | nucleus | 2.7.4.14 | ODQ74429.1 | -
ribonucleotide reductase | UDP + TRX1 → TRX1-disulphide + dUDP + H2O | cytoplasm | 1.17.4.1 | ODQ70734.1 | -
ribonucleotide reductase | UDP [nucleus] + TRX1 [nucleus] → TRX1-disulphide [nucleus] + dUDP [nucleus] + H2O [cytoplasm] | several | 1.17.4.1 | ODQ70734.1 | -
ATP:cytidine 5'-phosphotransferase | ATP + cytidine ⇌ ADP + CMP + H+ | cytoplasm | 2.7.1.48 | ODQ72107.1 or ODQ72792.1 | -